Lysine metabolism in Enterococcus faecium UAA722
Subsystem of AGORA2 Enterococcus faecium UAA722, a genome-scale metabolic model of Enterococcus faecium UAA722, version 2.01. It holds 7 reactions and 6 genes.

- L-Aspartate 4-semialdehyde + Pyruvate <=> 4-hydroxy-tetrahydrodipicolinate + H2O + H+ in the cytosol. 4-hydroxy-tetrahydrodipicolinate synthase, encoded by 1157460.3.443.peg.
- 4-hydroxy-tetrahydrodipicolinate + H+ + NADH <=> H2O + NAD+ + 2,3,4,5-Tetrahydrodipicolinate in the cytosol. 4-hydroxy-tetrahydrodipicolinate reductase, encoded by 1157460.3.444.peg.
- L-glutamate + H2O + H+ + 2,3,4,5-Tetrahydrodipicolinate => LL-2,6-Diaminoheptanedioate + 2-Oxoglutarate in the cytosol. L,L-diaminopimelate aminotransferase (irreversible), encoded by 1157460.3.445.peg.
- LL-2,6-Diaminoheptanedioate <=> meso-2,6-Diaminoheptanedioate in the cytosol. diaminopimelate epimerase (EC 5.1.1.7), encoded by SKE_RS05345.
- 2-Oxoglutarate + N6-Acetyl-LL-2,6-diaminoheptanedioate <=> N Acetyl L 2 amino 6 oxopimelate + L-glutamate in the cytosol. Acetyl-L,L-diaminopimelate aminotransferase (EC 2.6.1.-), encoded by 1157460.3.448.peg.
- H2O + N6-Acetyl-LL-2,6-diaminoheptanedioate => LL-2,6-Diaminoheptanedioate + Acetate in the cytosol. N-acetyl-L,L-diaminopimelate deacetylase irreversible, encoded by 1157460.3.442_17.peg.
- H+ + L-lysine => 1,5-Diaminopentane + CO2 in the cytosol. lysine decarboxylase (EC 4.1.1.18), no gene assigned.